One subsystem of AGORA2 Bacillus cereus BAG2O 3, a genome-scale metabolic model of Bacillus cereus BAG2O 3, version 2.01: 27 reactions and 18 genes.

1. Chorismate pyruvate lyase, EC 4.1.3.40
   chorismate => 4-hydroxybenzoate + Pyruvate  (cytosol)

2. Hydroxybenzoate octaprenyltransferase, EC 2.5.1.39
   4-hydroxybenzoate + all-trans-Octaprenyl diphosphate => 3-Octaprenyl-4-hydroxybenzoate + Diphosphate  (cytosol)

3. Octaprenyl-hydroxybenzoate decarboxylase, EC 4.1.1.-
   3-Octaprenyl-4-hydroxybenzoate + H+ => 2-Octaprenylphenol + CO2  (cytosol)

4. 2-Octaprenylphenol hydroxylase
   2-Octaprenylphenol + 0.5 O2 => 2-Octaprenyl-6-hydroxyphenol  (cytosol)

5. 2-octaprenyl-6-hydroxyphenol methylase, EC 2.1.1.222, 2.1.1.64
   2-Octaprenyl-6-hydroxyphenol + S-Adenosyl-L-methionine => 2-Octaprenyl-6-methoxyphenol + S-Adenosyl-L-homocysteine + H+  (cytosol)
   Genes: WP_016088877.1 or ICS_RS21865

6. 2-octaprenyl-6-methoxyphenol hydroxylase (anaerobic), EC 1.14.13.-
   2-Octaprenyl-6-methoxyphenol + 2 ATP + 3 H2O + NAD+ => 2-Octaprenyl-6-methoxy-1,4-benzoquinol + 2 ADP + 3 H+ + NADH + 2 phosphate  (cytosol)

7. 2-Octaprenyl-6-methoxy-benzoquinol methylase, EC 2.1.1.201
   2-Octaprenyl-6-methoxy-1,4-benzoquinol + S-Adenosyl-L-methionine => 2-Octaprenyl-3-methyl-6-methoxy- 1,4-benzoquinol + S-Adenosyl-L-homocysteine + H+  (cytosol)

8. 2-Octaprenyl-3-methyl-6-methoxy-1,4-benzoquinol hydroxylase (anaerobic), EC 1.14.13.-
   2-Octaprenyl-3-methyl-6-methoxy- 1,4-benzoquinol + 2 ATP + 3 H2O + NAD+ => 2-Octaprenyl-3-methyl-5-hydroxy-6-methoxy-1,4-benzoquinol + 2 ADP + 3 H+ + NADH + 2 phosphate  (cytosol)

9. 3-Dimethylubiquinonol 3-methyltransferase, EC 2.1.1.64
   2-Octaprenyl-3-methyl-5-hydroxy-6-methoxy-1,4-benzoquinol + S-Adenosyl-L-methionine => S-Adenosyl-L-homocysteine + H+ + Ubiquinol-8  (cytosol)

10. S-adenosylmethione,2-demthylmenaquinone methyltransferase (menaquinone 7)
   S-Adenosyl-L-homocysteine + Menaquinol 7 + NADP+ => 2-Demethylmenaquinone 7 + S-Adenosyl-L-methionine + NADPH  (cytosol)

11. 1,4-dihydroxy-2-naphthoate polyprenyltransferase, EC 2.5.1.74
   2-Demethylmenaquinone 7 + CO2 + NADH + Diphosphate => 1,4-Dihydroxy-2-naphthoate + all-trans-Heptaprenyl diphosphate + NAD+  (cytosol)

12. 1,4-dihydroxy-2-naphthoate octaprenyltransferase (EC 2.5.1.74)
   1,4-Dihydroxy-2-naphthoate + Phytyl diphosphate <=> CO2 + Demethylphylloquinone + H+ + Diphosphate  (cytosol)
   Genes: WP_016085772.1

13. 2-heptaprenyl-1,4-naphthoquinone methyltransferase (EC 2.1.1.163), EC 2.1.1.-
   S-Adenosyl-L-methionine + Demethylphylloquinone <=> S-Adenosyl-L-homocysteine + H+ + phylloquinone  (cytosol)
   Genes: (WP_016087553.1 or ICS_RS11260 or ICS_RS24800 or WP_016087016.1) or (WP_016088877.1 or ICS_RS21865)

14. 1,4-dihydroxy-2-naphthoate octaprenyltransferase
   1,4-Dihydroxy-2-naphthoate + all-trans-Octaprenyl diphosphate => 2-Demethylmenaquinone 8 + CO2 + H+ + Diphosphate  (cytosol)
   Genes: 1053178.3.656.peg

15. S-adenosylmethione:2-demthylmenaquinone methyltransferase (menaquinone 8)
   2-Demethylmenaquinone 8 + S-Adenosyl-L-methionine => S-Adenosyl-L-homocysteine + H+ + Menaquinone 8  (cytosol)
   Genes: WP_016087553.1 or ICS_RS11260 or ICS_RS24800 or WP_016087016.1

16. 1,4-dihydroxy-2-naphthoate octaprenyltransferase, EC 2.5.1.74
   1,4-Dihydroxy-2-naphthoate + H+ + all-trans-Octaprenyl diphosphate => 2-Demethylmenaquinol 8 + CO2 + Diphosphate  (cytosol)
   Genes: WP_016085772.1

17. S-adenosylmethione:2-demthylmenaquinole methyltransferase (menaquinone 8), EC 2.1.1.163
   2-Demethylmenaquinol 8 + S-Adenosyl-L-methionine => S-Adenosyl-L-homocysteine + H+ + Menaquinol 8  (cytosol)

18. 2-Octaprenylphenol hydroxylase (anaerobic)
   2-Octaprenylphenol + 2 ATP + 3 H2O + NAD+ => 2-Octaprenyl-6-hydroxyphenol + 2 ADP + 3 H+ + NADH + 2 phosphate  (cytosol)

19. 2 succinyl 6 hydroxy 2 4 cyclohexadiene 1 carboxylate synthase, EC 4.2.99.20, 2.2.1.9
   2-Oxoglutarate + H+ + Isochorismate <=> 2-Succinyl-6-hydroxy-2,4-cyclohexadiene-1-carboxylate + CO2 + Pyruvate  (cytosol)

20. O-succinylbenzoate-CoA synthase, EC 4.2.1.-
   2-Succinyl-6-hydroxy-2,4-cyclohexadiene-1-carboxylate => H2O + o-Succinylbenzoate  (cytosol)
   Genes: 1053178.3.662.peg

21. o-succinylbenzoate-CoA ligase, EC 6.2.1.26
   ATP + CoA + o-Succinylbenzoate => AMP + Diphosphate + O-Succinylbenzoyl-CoA  (cytosol)
   Genes: 1053178.3.661.peg

22. 1,4-dihydroxy-2-naphthoyl-CoA synthase
   H+ + O-Succinylbenzoyl-CoA => 1,4-Dihydroxy-2-naphthoyl-CoA + H2O  (cytosol)
   Genes: ICS_RS03370 or (ICS_RS15685 or WP_016087805.1)

23. 1,4-dihydroxy-2-naphthoyl-CoA hydrolase
   1,4-Dihydroxy-2-naphthoyl-CoA + H2O => CoA + 1,4-Dihydroxy-2-naphthoate + H+  (cytosol)
   Genes: 1053178.3.619.peg

24. naphthoate synthase, EC 4.1.3.36
   O-Succinylbenzoyl-CoA => CoA + 1,4-Dihydroxy-2-naphthoate  (cytosol)
   Genes: 1053178.3.660.peg

25. isochorismate synthase, EC 5.4.99.6
   chorismate <=> Isochorismate  (cytosol)
   Genes: 1053178.3.657.peg

26. 2-succinyl-5-enolpyruvyl-6-hydroxy-3-cyclohexene-1-carboxylic-acid synthase, EC 2.2.1.9
   2-Oxoglutarate + H+ + Isochorismate => 2-Succinyl-5-enolpyruvyl-6-hydroxy-3-cyclohexene-1-carboxylate + CO2  (cytosol)
   Genes: 1053178.3.658.peg

27. 2-succinyl-6-hydroxy-2,4-cyclohexadiene-1-carboxylate synthase, EC 4.2.99.20
   2-Succinyl-5-enolpyruvyl-6-hydroxy-3-cyclohexene-1-carboxylate => 2-Succinyl-6-hydroxy-2,4-cyclohexadiene-1-carboxylate + Pyruvate  (cytosol)
   Genes: 1053178.3.659.peg

Genes: WP_016087553.1, ICS_RS11260, ICS_RS24800, WP_016087016.1, WP_016085772.1, 1053178.3.656.peg, ICS_RS03370, ICS_RS15685, WP_016087805.1, 1053178.3.657.peg, 1053178.3.619.peg, 1053178.3.660.peg, WP_016088877.1, ICS_RS21865, 1053178.3.658.peg, 1053178.3.659.peg, 1053178.3.661.peg, 1053178.3.662.peg

Subsystem: Ubiquinone and other terpenoid-quinone biosynthesis